# De Novo Triacylglycerol Biosynthesis TG(19:0/22:0/22:0) (SMP0104568, PW105609)

Organism: Rattus norvegicus
Category: Metabolic

## Summary
A triglyceride (TG, triacylglycerol, TAG, or triacylglyceride) is an ester derived from glycerol and three fatty acids. Triglycerides are the main constituents of body fat in humans and other animals, as well as vegetable fat. They are also present in the blood to enable the bidirectional transference of adipose fat and blood glucose from the liver, and are a major component of human skin oils (Wikipedia). De novo biosynthesis of triglycerides is also known as the phosphatidic acid pathway, and it is mainly associated with the liver and adipose tissue. All membrane-localized enzymes are coloured dark green in the image. First, dihydroxyacetone phosphate (or glycerone phosphate) from glycolysis is used by the cytosolic enzyme glycerol-3-phosphate dehydrogenase [NAD(+)] to synthesize sn-glycerol 3-phosphate. Second, the mitochondrial outer membrane enzyme glycerol-3-phosphate acyltransferase esterifies an acyl-group to the sn-1 position of sn-glycerol 3-phosphate to form 1-acyl-sn-glycerol 3-phosphate (lysophosphatidic acid or LPA). The next three steps are localized to the endoplasmic reticulum membrane. The enzyme 1-acyl-sn-glycerol-3-phosphate acyltransferase converts LPA into phosphatidic acid (1,2-diacyl-sn-glycerol 3-phosphate) by esterifying an acyl-group to the sn-2 position of the glycerol backbone. Next, magnesium-dependent phosphatidate phosphatase catalyzes the conversion of phosphatidic acid into diacylglycerol. Last, the enzyme diacylglycerol O-acyltransferase synthesizes triacylglycerol from diacylglycerol and a fatty acyl-CoA.

## Proteins
Glycerol-3-phosphate dehydrogenase [NAD(+)] (Gpd1l, D3ZAP9); Glycerol-3-phosphate acyltransferase 2, mitochondrial (Gpat2, D3ZI76); 1-acylglycerol-3-phosphate O-acyltransferase 1; Lipin 2; Diacylglycerol O-acyltransferase 1 (Dgat1, Q9ERM3)

## Metabolites
Coenzyme A; DG(19:0/22:0/0:0); Dihydroxyacetone phosphate; Docosanoyl-CoA; Glycerol 3-phosphate; Hydrogen Ion; LPA(19:0/0:0); NAD; NADH; Nonadecanoyl-CoA; PA(19:0/22:0); Phosphate; TG(19:0/22:0/22:0); Water

## Reactions and transport
1. NADH + Dihydroxyacetone phosphate + Hydrogen Ion => NAD + Glycerol 3-phosphate; enzyme: Glycerol-3-phosphate dehydrogenase [NAD(+)], cytoplasmic (Gpd1l)
2. Nonadecanoyl-CoA + Glycerol 3-phosphate => Coenzyme A + LPA(19:0/0:0); enzyme: Glycerol-3-phosphate acyltransferase 2, mitochondrial (Gpat2)
3. Transport: LPA(19:0/0:0) [Mitochondrial Outer Membrane] => LPA(19:0/0:0) [Endoplasmic Reticulum Membrane]
4. Docosanoyl-CoA + LPA(19:0/0:0) => Coenzyme A + PA(19:0/22:0); enzyme: 1-acylglycerol-3-phosphate O-acyltransferase 1
5. PA(19:0/22:0) + Water => Phosphate + DG(19:0/22:0/0:0); enzyme: Lipin 2
6. Docosanoyl-CoA + DG(19:0/22:0/0:0) => Coenzyme A + TG(19:0/22:0/22:0); enzyme: Diacylglycerol O-acyltransferase (Dgat1)

## Linked pathways
Glycolysis via Dihydroxyacetone phosphate